# Metabolic pathways - Methylobacterium aquaticum (part 3 of 10)
KEGG pathway maqu01100
Organism: Methylobacterium aquaticum (Prokaryotes > Bacteria > Alphaproteobacteria > Methylobacterium)
Projected from a reference pathway through KEGG orthologs, so not all of it need apply to this organism.

Lycopene biosynthesis, geranylgeranyl-PP => lycopene (module M00097, complete in this genome)
11) all-trans-zeta-Carotene <=> all-trans-Neurosporene. all-trans-zeta-Carotene + Reduced acceptor + Oxygen <=> all-trans-Neurosporene + 2 H2O + Acceptor (R04798, EC 1.3.99.26, 1.3.99.28, 1.3.99.31). Catalysed by phytoene desaturase: Maq22A_c01760, Maq22A_c17210.
12) all-trans-Neurosporene <=> Lycopene. all-trans-Neurosporene + Reduced acceptor + Oxygen <=> Lycopene + Acceptor + 2 H2O (R04800, EC 1.3.99.26, 1.3.99.31). Catalysed by phytoene desaturase: Maq22A_c01760, Maq22A_c17210.

Adenine ribonucleotide degradation, AMP => Urate (module M00958, complete in this genome)
1) AMP <=> IMP. Reaction R00181. No gene is listed for this step.
2) IMP <=> Inosine. IMP + H2O <=> Inosine + Orthophosphate (R01126, EC 3.1.3.5). Catalysed by 5'/3'-nucleotidase: surE (Maq22A_c09370); 5'-nucleotidase / UDP-sugar diphosphatase: ushA (Maq22A_1p32645).
3) From the substrate of step 1: AMP <=> Adenosine. AMP + H2O <=> Adenosine + Orthophosphate (R00183, EC 3.1.3.5). Catalysed by 5'/3'-nucleotidase: surE; 5'-nucleotidase / UDP-sugar diphosphatase: ushA.
4) Adenosine <=> Inosine. Adenosine + H2O <=> Inosine + Ammonia (R01560, EC 3.5.4.4). Catalysed by purine-nucleoside/S-methyl-5'-thioadenosine phosphorylase / adenosine deaminase: Maq22A_c09880.
5) Inosine <=> Hypoxanthine. Inosine + Orthophosphate <=> Hypoxanthine + alpha-D-Ribose 1-phosphate (R01863, EC 2.4.2.1). Catalysed by purine-nucleoside phosphorylase: pnp (Maq22A_c25785); purine-nucleoside/S-methyl-5'-thioadenosine phosphorylase / adenosine deaminase: Maq22A_c09880.
6) Hypoxanthine <=> Xanthine. Hypoxanthine + NAD+ + H2O <=> Xanthine + NADH + H+ (R01768, EC 1.17.1.4). Catalysed by xanthine dehydrogenase YagR molybdenum-binding subunit: coxL (Maq22A_1p37410), coxL (Maq22A_2p40650), coxL (Maq22A_c10645), coxL (Maq22A_c11805); xanthine dehydrogenase YagS FAD-binding subunit: coxM (Maq22A_1p37405), coxM (Maq22A_2p40655), coxM (Maq22A_c10640), coxM (Maq22A_c11810); xanthine dehydrogenase YagT iron-sulfur-binding subunit: coxS (Maq22A_1p37400), Maq22A_2p40660, coxS (Maq22A_c10635), coxS (Maq22A_c11815).
7) Xanthine <=> Urate. Xanthine + NAD+ + H2O <=> Urate + NADH + H+ (R02103, EC 1.17.1.4). Catalysed by xanthine dehydrogenase YagR molybdenum-binding subunit: coxL; xanthine dehydrogenase YagS FAD-binding subunit: coxM; xanthine dehydrogenase YagT iron-sulfur-binding subunit: coxS, Maq22A_2p40660.

Spirilloxanthin biosynthesis, bacteria, lycopene => spirilloxanthin (module M01039, complete in this genome)
1) Lycopene <=> 1-Hydroxy-1,2-dihydrolycopene. Lycopene + H2O <=> 1-Hydroxy-1,2-dihydrolycopene (R07519, EC 4.2.1.131). Catalysed by carotenoid 1,2-hydratase: Maq22A_1p32520.
2) 1-Hydroxy-1,2-dihydrolycopene <=> 3,4-Dehydrorhodopin. 1-Hydroxy-1,2-dihydrolycopene + Acceptor <=> 3,4-Dehydrorhodopin + Reduced acceptor (R07520, EC 1.3.99.27). Catalysed by 1-hydroxycarotenoid 3,4-desaturase: Maq22A_1p32525.
3) 3,4-Dehydrorhodopin <=> Anhydrorhodovibrin. 3,4-Dehydrorhodopin + S-Adenosyl-L-methionine <=> Anhydrorhodovibrin + S-Adenosyl-L-homocysteine (R07521, EC 2.1.1.210). Catalysed by demethylspheroidene O-methyltransferase: Maq22A_1p32535.
4) Anhydrorhodovibrin <=> Rhodovibrin. Anhydrorhodovibrin + H2O <=> Rhodovibrin (R07522, EC 4.2.1.131). Catalysed by carotenoid 1,2-hydratase: Maq22A_1p32520.
5) Rhodovibrin <=> Hydroxyspirilloxanthin (R07523, EC 1.3.99.27). Catalysed by 1-hydroxycarotenoid 3,4-desaturase: Maq22A_1p32525.
6) Hydroxyspirilloxanthin <=> Spirilloxanthin. Hydroxyspirilloxanthin + S-Adenosyl-L-methionine <=> Spirilloxanthin + S-Adenosyl-L-homocysteine (R07524, EC 2.1.1.210). Catalysed by demethylspheroidene O-methyltransferase: Maq22A_1p32535.

Guanine ribonucleotide biosynthesis, IMP => GDP,GTP (module M00050, complete in this genome)
1) IMP <=> Xanthosine 5'-phosphate. IMP + NAD+ + H2O <=> Xanthosine 5'-phosphate + NADH + H+ (R01130, EC 1.1.1.205). Catalysed by IMP dehydrogenase: guaB (Maq22A_1p30965).
2) Xanthosine 5'-phosphate <=> GMP. ATP + Xanthosine 5'-phosphate + Ammonia <=> AMP + Diphosphate + GMP (R01230, EC 6.3.5.2). Catalysed by GMP synthase (glutamine-hydrolysing): guaA (Maq22A_c04350), guaA (Maq22A_c09995), guaA (Maq22A_c15195), guaA (Maq22A_c23395). Alternatively: ATP + Xanthosine 5'-phosphate + L-Glutamine + H2O <=> AMP + Diphosphate + GMP + L-Glutamate (R01231, EC 6.3.5.2). Catalysed by GMP synthase (glutamine-hydrolysing): guaA.
3) GMP <=> GDP. ATP + GMP <=> ADP + GDP (R00332, EC 2.7.4.8). Catalysed by guanylate kinase: gmk (Maq22A_c21195).
4) GDP <=> GTP. ATP + GDP <=> ADP + GTP (R00330, EC 2.7.4.6). Catalysed by nucleoside-diphosphate kinase: ndk (Maq22A_c19680).

Pyrimidine ribonucleotide biosynthesis, UMP => UDP/UTP,CDP/CTP (module M00052, complete in this genome)
1) UMP <=> UDP. ATP + UMP <=> ADP + UDP (R00158, EC 2.7.4.22). Catalysed by uridylate kinase: pyrH (Maq22A_c20345).
2) UDP <=> UTP. ATP + UDP <=> ADP + UTP (R00156, EC 2.7.4.6). Catalysed by nucleoside-diphosphate kinase: ndk.
3) UTP <=> CTP. ATP + UTP + Ammonia <=> ADP + Orthophosphate + CTP (R00571, EC 6.3.4.2). Catalysed by CTP synthase: pyrG (Maq22A_c13220). Alternatively: ATP + UTP + L-Glutamine + H2O <=> ADP + Orthophosphate + CTP + L-Glutamate (R00573, EC 6.3.4.2). Catalysed by CTP synthase: pyrG.
4) CTP <=> CDP. ATP + CDP <=> ADP + CTP (R00570, EC 2.7.4.6). Catalysed by nucleoside-diphosphate kinase: ndk.

Histidine degradation, histidine => N-formiminoglutamate => glutamate (module M00045, complete in this genome)
1) L-Histidine <=> Urocanate. L-Histidine <=> Urocanate + Ammonia (R01168, EC 4.3.1.3). Catalysed by histidine ammonia-lyase: hutH (Maq22A_c03965).
2) Urocanate <=> 4-Imidazolone-5-propanoate. 4-Imidazolone-5-propanoate <=> Urocanate + H2O (R02914, EC 4.2.1.49). Catalysed by urocanate hydratase: hutU (Maq22A_1p30010).
3) 4-Imidazolone-5-propanoate <=> N-Formimino-L-glutamate. 4-Imidazolone-5-propanoate + H2O <=> N-Formimino-L-glutamate (R02288, EC 3.5.2.7). Catalysed by imidazolonepropionase: hutI (Maq22A_1p30015).
4) N-Formimino-L-glutamate <=> N-Formyl-L-glutamate. N-Formimino-L-glutamate + H2O <=> N-Formyl-L-glutamate + Ammonia (R02286, EC 3.5.3.13). Catalysed by formimidoylglutamate deiminase: ssnA (Maq22A_1p30020).
5) N-Formyl-L-glutamate <=> L-Glutamate. N-Formyl-L-glutamate + H2O <=> Formate + L-Glutamate (R00525, EC 3.5.1.68). Catalysed by N-formylglutamate deformylase: hutG (Maq22A_c03970).

NAD biosynthesis, aspartate => quinolinate => NAD (module M00115, complete in this genome)
1) L-Aspartate <=> Iminoaspartate. L-Aspartate + Oxygen <=> Iminoaspartate + Hydrogen peroxide (R00481, EC 1.4.3.16). Catalysed by L-aspartate oxidase: nadB (Maq22A_1p30180).
2) Iminoaspartate <=> Quinolinate. Quinolinate + 2 H2O + Orthophosphate <=> Iminoaspartate + Glycerone phosphate (R04292, EC 2.5.1.72). Catalysed by quinolinate synthase: nadA (Maq22A_1p30185).
3) Quinolinate <=> Nicotinate D-ribonucleotide. Nicotinate D-ribonucleotide + Diphosphate + CO2 <=> Quinolinate + 5-Phospho-alpha-D-ribose 1-diphosphate (R03348, EC 2.4.2.19). Catalysed by nicotinate-nucleotide pyrophosphorylase (carboxylating): nadC (Maq22A_1p30175).
4) Nicotinate D-ribonucleotide <=> Deamino-NAD+. ATP + Nicotinate D-ribonucleotide <=> Diphosphate + Deamino-NAD+ (R03005, EC 2.7.7.18). Catalysed by nicotinate-nucleotide adenylyltransferase: nadD (Maq22A_c22220).
5) Deamino-NAD+ <=> NAD+. ATP + Deamino-NAD+ + L-Glutamine + H2O <=> AMP + Diphosphate + NAD+ + L-Glutamate (R00257, EC 6.3.5.1). Catalysed by NAD+ synthase (glutamine-hydrolysing): nadE (Maq22A_c06215).

Coenzyme A biosynthesis, pantothenate => CoA (module M00120, complete in this genome)
1) Pantothenate <=> D-4'-Phosphopantothenate. ATP + Pantothenate <=> ADP + D-4'-Phosphopantothenate (R03018, EC 2.7.1.33). Catalysed by type I pantothenate kinase: coaA (Maq22A_1p33385).
2) D-4'-Phosphopantothenate <=> (R)-4'-Phosphopantothenoyl-L-cysteine. CTP + D-4'-Phosphopantothenate + L-Cysteine <=> CMP + Diphosphate + (R)-4'-Phosphopantothenoyl-L-cysteine (R04231, EC 6.3.2.5). Catalysed by phosphopantothenoylcysteine decarboxylase / phosphopantothenate---cysteine ligase: dfp (Maq22A_c20300).
3) (R)-4'-Phosphopantothenoyl-L-cysteine <=> Pantetheine 4'-phosphate. (R)-4'-Phosphopantothenoyl-L-cysteine <=> Pantetheine 4'-phosphate + CO2 (R03269, EC 4.1.1.36). Catalysed by phosphopantothenoylcysteine decarboxylase / phosphopantothenate---cysteine ligase: dfp.
4) Pantetheine 4'-phosphate <=> Dephospho-CoA. ATP + Pantetheine 4'-phosphate <=> Diphosphate + Dephospho-CoA (R03035, EC 2.7.7.3). Catalysed by pantetheine-phosphate adenylyltransferase: coaD (Maq22A_c12220).
5) Dephospho-CoA <=> CoA. ATP + Dephospho-CoA <=> ADP + CoA (R00130, EC 2.7.1.24). Catalysed by dephospho-CoA kinase: coaE (Maq22A_c00560).

Molybdenum cofactor biosynthesis, GTP => molybdenum cofactor (module M00880, complete in this genome)
1) GTP <=> (8S)-3',8-Cyclo-7,8-dihydroguanosine 5'-triphosphate. GTP + S-Adenosyl-L-methionine + Reduced acceptor <=> (8S)-3',8-Cyclo-7,8-dihydroguanosine 5'-triphosphate + 5'-Deoxyadenosine + L-Methionine + Acceptor (R09394, EC 4.1.99.22). Catalysed by GTP 3',8-cyclase: moaA (Maq22A_c12010).
2) (8S)-3',8-Cyclo-7,8-dihydroguanosine 5'-triphosphate <=> Precursor Z. (8S)-3',8-Cyclo-7,8-dihydroguanosine 5'-triphosphate + H2O <=> Precursor Z + Diphosphate (R11372, EC 4.6.1.17). Catalysed by cyclic pyranopterin monophosphate synthase: moaC (Maq22A_c22870).
3) Precursor Z <=> Molybdopterin. Precursor Z + 2 Thiocarboxy-[sulfur-carrier protein] <=> Molybdopterin + 2 Sulfur-carrier protein (R09395, EC 2.8.1.12). Catalysed by molybdopterin synthase catalytic subunit: moaE (Maq22A_c20960).
4) Molybdopterin <=> Adenylated molybdopterin. ATP + Molybdopterin <=> Diphosphate + Adenylated molybdopterin (R09726, EC 2.7.7.75). Catalysed by molybdopterin adenylyltransferase: moaB (Maq22A_1p34265).
5) Adenylated molybdopterin <=> Molybdoenzyme molybdenum cofactor. Adenylated molybdopterin + Molybdate <=> Molybdoenzyme molybdenum cofactor + AMP + H2O (R09735, EC 2.10.1.1). Catalysed by molybdopterin molybdotransferase: Maq22A_c07910, moeA (Maq22A_c07920), moeA (Maq22A_c07930), moeA (Maq22A_c22875).

Adenine ribonucleotide biosynthesis, IMP => ADP,ATP (module M00049, complete in this genome)
1) IMP <=> N6-(1,2-Dicarboxyethyl)-AMP. GTP + IMP + L-Aspartate <=> GDP + Orthophosphate + N6-(1,2-Dicarboxyethyl)-AMP (R01135, EC 6.3.4.4). Catalysed by adenylosuccinate synthase: purA (Maq22A_1p30685).
2) N6-(1,2-Dicarboxyethyl)-AMP <=> AMP. N6-(1,2-Dicarboxyethyl)-AMP <=> Fumarate + AMP (R01083, EC 4.3.2.2). Catalysed by adenylosuccinate lyase: purB.
3) AMP <=> ADP. ATP + AMP <=> 2 ADP (R00127, EC 2.7.4.3). Catalysed by adenylate kinase: adk (Maq22A_c26930).
4) ADP <=> ATP. ATP + NDP <=> ADP + Nucleoside triphosphate (R00331, EC 2.7.4.6). Catalysed by nucleoside-diphosphate kinase: ndk.

C1-unit interconversion, prokaryotes (module M00140, complete in this genome)
1) Tetrahydrofolate <=> 5,10-Methylenetetrahydrofolate. Reaction R00945 (glyA), as in step 1 of module M00346.
2) 5,10-Methylenetetrahydrofolate <=> 5,10-Methenyltetrahydrofolate. 5,10-Methylenetetrahydrofolate + NADP+ <=> 5,10-Methenyltetrahydrofolate + NADPH (R01220, EC 1.5.1.5). Catalysed by methylenetetrahydrofolate/methylenetetrahydromethanopterin dehydrogenase (NADP+): mtdA (Maq22A_c19275).
3) 5,10-Methenyltetrahydrofolate <=> 10-Formyltetrahydrofolate. 5,10-Methenyltetrahydrofolate + H2O <=> 10-Formyltetrahydrofolate + H+ (R01655, EC 3.5.4.9). Catalysed by methenyltetrahydrofolate cyclohydrolase: fch (Maq22A_c19270).
4) 10-Formyltetrahydrofolate <=> Tetrahydrofolate. Tetrahydrofolate + Formate + ATP <=> ADP + Orthophosphate + 10-Formyltetrahydrofolate (R00943, EC 6.3.4.3). Catalysed by formate--tetrahydrofolate ligase: ftfL (Maq22A_c20030).

Assimilatory sulfate reduction, sulfate => H2S (module M00176, complete in this genome)
1) Sulfate <=> Adenylyl sulfate. ATP + Sulfate <=> Diphosphate + Adenylyl sulfate (R00529, EC 2.7.7.4). Catalysed by sulfate adenylyltransferase subunit 1: cysN (Maq22A_c18930); sulfate adenylyltransferase subunit 2: cysH (Maq22A_c18935).
2) Adenylyl sulfate <=> 3'-Phosphoadenylyl sulfate. ATP + Adenylyl sulfate <=> ADP + 3'-Phosphoadenylyl sulfate (R00509, EC 2.7.1.25). Catalysed by adenylylsulfate kinase: cysC (Maq22A_c22610).
3) 3'-Phosphoadenylyl sulfate <=> Sulfite. Thioredoxin + 3'-Phosphoadenylyl sulfate <=> Thioredoxin disulfide + Sulfite + Adenosine 3',5'-bisphosphate (R02021, EC 1.8.4.8). Catalysed by phosphoadenosine phosphosulfate reductase: cysH (Maq22A_c18940).
4) Sulfite <=> Hydrogen sulfide. Hydrogen sulfide + 3 NADP+ + 3 H2O <=> Sulfite + 3 NADPH + 3 H+ (R00858, EC 1.8.1.2). Catalysed by sulfite reductase (NADPH) flavoprotein alpha-component: cysJ (Maq22A_c03275), cysJ (Maq22A_c18950); sulfite reductase (NADPH) hemoprotein beta-component: cysI (Maq22A_c18955).

Glycine cleavage system (module M00621, complete in this genome)
1) Glycine + Lipoylprotein <=> [Protein]-S8-aminomethyldihydrolipoyllysine + CO2 (R03425, EC 1.4.4.2). Catalysed by glycine cleavage system P protein (glycine dehydrogenase): gcvP (Maq22A_c00535).
2) [Protein]-S8-aminomethyldihydrolipoyllysine + Tetrahydrofolate <=> Dihydrolipoylprotein + 5,10-Methylenetetrahydrofolate + Ammonia (R04125, EC 2.1.2.10). Catalysed by glycine cleavage system T protein (aminomethyltransferase): gcvT (Maq22A_c00525).
3) Dihydrolipoylprotein <=> Lipoylprotein. Dihydrolipoylprotein + NAD+ <=> Lipoylprotein + NADH + H+ (R03815, EC 1.8.1.4). Catalysed by dihydrolipoyl dehydrogenase: lpd.
4) From the substrate of step 2: Glycine + Tetrahydrofolate <=> Ammonia + 5,10-Methylenetetrahydrofolate. Glycine + Tetrahydrofolate + NAD+ <=> 5,10-Methylenetetrahydrofolate + Ammonia + CO2 + NADH + H+ (R01221, EC 1.4.1.27). Catalysed by glycine cleavage system P protein (glycine dehydrogenase): gcvP; dihydrolipoyl dehydrogenase: lpd; glycine cleavage system T protein (aminomethyltransferase): gcvT; glycine cleavage system H protein: gcvH (Maq22A_c00530).

Assimilatory nitrate reduction, nitrate => ammonia (module M00531, complete in this genome)
1) Nitrate <=> Nitrite. Nitrite + Acceptor + H2O <=> Nitrate + Reduced acceptor (R00798, EC 1.7.99.-). Catalysed by assimilatory nitrate reductase catalytic subunit: bisC (Maq22A_c03280).
2) Nitrite <=> Ammonia. Ammonia + 2 H2O + 6 Oxidized ferredoxin <=> Nitrite + 6 Reduced ferredoxin + 6 H+ (R00790, EC 1.7.7.1). Catalysed by ferredoxin-nitrite reductase: cysI (Maq22A_c03270). Alternatively: Ammonia + 3 NAD+ + 2 H2O <=> Nitrite + 3 NADH + 3 H+ (R00787, EC 1.7.1.4). Catalysed by nitrite reductase [NAD(P)H] large subunit: nirB (Maq22A_c03265). Alternatively: Ammonia + 3 NADP+ + 2 H2O <=> Nitrite + 3 NADPH + 3 H+ (R00789, EC 1.7.1.4). Catalysed by nitrite reductase [NAD(P)H] large subunit: nirB.

Leucine biosynthesis, 2-oxoisovalerate => 2-oxoisocaproate (module M00432, complete in this genome)
1) 3-Methyl-2-oxobutanoic acid + Acetyl-CoA <=> alpha-Isopropylmalate. alpha-Isopropylmalate + CoA <=> Acetyl-CoA + 3-Methyl-2-oxobutanoic acid + H2O (R01213, EC 2.3.3.13). Catalysed by 2-isopropylmalate synthase: leuA (Maq22A_c15075).
2) alpha-Isopropylmalate => (2R,3S)-3-Isopropylmalate. alpha-Isopropylmalate <=> 2-Isopropylmaleate + H2O (R03968, EC 4.2.1.33). Catalysed by 3-isopropylmalate/(R)-2-methylmalate dehydratase large subunit: leuC (Maq22A_2p40810), leuC (Maq22A_2p41470), leuC (Maq22A_c03665), leuC (Maq22A_c14590); 3-isopropylmalate/(R)-2-methylmalate dehydratase small subunit: leuD (Maq22A_1p31995), leuD (Maq22A_2p40805), leuD (Maq22A_2p41465), leuD (Maq22A_c03660). Then: (2R,3S)-3-Isopropylmalate <=> 2-Isopropylmaleate + H2O (R04001, EC 4.2.1.33). Catalysed by 3-isopropylmalate/(R)-2-methylmalate dehydratase large subunit: leuC; 3-isopropylmalate/(R)-2-methylmalate dehydratase small subunit: leuD.
3) (2R,3S)-3-Isopropylmalate <=> 4-Methyl-2-oxopentanoate. (2R,3S)-3-Isopropylmalate + NAD+ <=> (2S)-2-Isopropyl-3-oxosuccinate + NADH + H+ (R04426, EC 1.1.1.85). Catalysed by 3-isopropylmalate dehydrogenase: Maq22A_2p40800, leuB (Maq22A_c10855), leuB (Maq22A_c15865). Then: 4-Methyl-2-oxopentanoate + CO2 <=> (2S)-2-Isopropyl-3-oxosuccinate (R01652). Non-enzymatic.

Fatty acid biosynthesis, initiation (module M00082, complete in this genome)
1) Acetyl-CoA <=> Malonyl-CoA. ATP + Acetyl-CoA + HCO3- <=> ADP + Orthophosphate + Malonyl-CoA (R00742, EC 6.4.1.2). Catalysed by acetyl-CoA carboxylase, biotin carboxylase subunit: accC (Maq22A_2p41215), accC (Maq22A_c14860); acetyl-CoA carboxylase carboxyl transferase subunit alpha: accA (Maq22A_c24390); acetyl-CoA carboxylase carboxyl transferase subunit beta: accD (Maq22A_c24995); acetyl-CoA carboxylase biotin carboxyl carrier protein: accB (Maq22A_2p41205), accB (Maq22A_c14865).
2) Malonyl-CoA <=> Malonyl-[acyl-carrier protein]. Malonyl-CoA + Acyl-carrier protein <=> CoA + Malonyl-[acyl-carrier protein] (R01626, EC 2.3.1.39). Catalysed by [acyl-carrier-protein] S-malonyltransferase: fabD (Maq22A_c21225).
3) From the substrate of step 1: Acetyl-CoA <=> Acetyl-[acyl-carrier protein]. Reaction R01624. No gene is listed for this step.
4) Acetyl-[acyl-carrier protein] + Malonyl-[acyl-carrier protein] <=> Acetoacetyl-[acp]. Reaction R04355 (fabB), as in step 1 of module M00083.
Alternative to steps 3-4: Acetyl-CoA + Malonyl-[acyl-carrier protein] <=> Acetoacetyl-[acp]. Acetyl-CoA + Malonyl-[acyl-carrier protein] <=> Acetoacetyl-[acp] + CoA + CO2 (R10707, EC 2.3.1.180). Catalysed by 3-oxoacyl-[acyl-carrier-protein] synthase III: fabH (Maq22A_c09080).

dTDP-L-Rha biosynthesis, Glc-1P => dTDP-L-Rha (module M00793, complete in this genome)
1) D-Glucose 1-phosphate <=> dTDP-glucose. dTTP + D-Glucose 1-phosphate <=> Diphosphate + dTDP-glucose (R02328, EC 2.7.7.24). Catalysed by glucose-1-phosphate thymidylyltransferase: rfbA (Maq22A_1p33775).
2) dTDP-glucose <=> dTDP-4-oxo-6-deoxy-D-glucose. dTDP-glucose <=> dTDP-4-oxo-6-deoxy-D-glucose + H2O (R06513, EC 4.2.1.46). Catalysed by dTDP-glucose 4,6-dehydratase: rfbB (Maq22A_1p33785).
3) dTDP-4-oxo-6-deoxy-D-glucose <=> dTDP-4-dehydro-beta-L-rhamnose (R06514, EC 5.1.3.13). Catalysed by dTDP-4-dehydrorhamnose 3,5-epimerase: rfbC (Maq22A_1p33790).
4) dTDP-4-dehydro-beta-L-rhamnose <=> dTDP-L-rhamnose. dTDP-L-rhamnose + NADP+ <=> dTDP-4-dehydro-beta-L-rhamnose + NADPH + H+ (R02777, EC 1.1.1.133). Catalysed by dTDP-4-dehydrorhamnose reductase: rfbD (Maq22A_1p33780).

Lipoic acid biosynthesis, plants and bacteria, octanoyl-ACP => dihydrolipoyl-E2/H (module M00881, complete in this genome)
1) Octanoyl-[acp] <=> [Lipoyl-carrier protein E2]-N6-octanoyl-L-lysine. Octanoyl-[acp] + Lipoyl-carrier protein E2 <=> [Lipoyl-carrier protein E2]-N6-octanoyl-L-lysine + Acyl-carrier protein (R12427, EC 2.3.1.181). Catalysed by lipoyl(octanoyl) transferase: lipB (Maq22A_c24575).
2) [Lipoyl-carrier protein E2]-N6-octanoyl-L-lysine <=> Enzyme N6-(dihydrolipoyl)lysine. [Lipoyl-carrier protein E2]-N6-octanoyl-L-lysine + [Fe-S] cluster scaffold protein carrying a [4Fe-4S]2+ cluster + 2 S-Adenosyl-L-methionine + 2 Reduced [2Fe-2S] ferredoxin + 8 H+ <=> Enzyme N6-(dihydrolipoyl)lysine + [Fe-S] cluster scaffold protein + 2 Hydrogen sulfide + 4 Fe2+ + 2 L-Methionine + 2 5'-Deoxyadenosine + 2 Oxidized [2Fe-2S] ferredoxin (R12423, EC 2.8.1.8). Catalysed by lipoyl synthase: lipA (Maq22A_c17840).
3) From the substrate of step 1: Octanoyl-[acp] <=> [Glycine cleavage system H]-N6-octanoyl-L-lysine. Octanoyl-[acp] + Glycine cleavage system H <=> [Glycine cleavage system H]-N6-octanoyl-L-lysine + Acyl-carrier protein (R12428, EC 2.3.1.181). Catalysed by lipoyl(octanoyl) transferase: lipB.
4) [Glycine cleavage system H]-N6-octanoyl-L-lysine <=> Dihydrolipoylprotein. [Glycine cleavage system H]-N6-octanoyl-L-lysine + [Fe-S] cluster scaffold protein carrying a [4Fe-4S]2+ cluster + 2 S-Adenosyl-L-methionine + 2 Reduced [2Fe-2S] ferredoxin + 8 H+ <=> Dihydrolipoylprotein + [Fe-S] cluster scaffold protein + 2 Hydrogen sulfide + 4 Fe2+ + 2 L-Methionine + 2 5'-Deoxyadenosine + 2 Oxidized [2Fe-2S] ferredoxin (R12424, EC 2.8.1.8). Catalysed by lipoyl synthase: lipA.

Guanine ribonucleotide degradation, GMP => Urate (module M00959, complete in this genome)
1) GMP <=> Guanosine. GMP + H2O <=> Guanosine + Orthophosphate (R01227, EC 3.1.3.5). Catalysed by 5'/3'-nucleotidase: surE; 5'-nucleotidase / UDP-sugar diphosphatase: ushA.
2) Guanosine <=> Guanine. Guanosine + Orthophosphate <=> Guanine + alpha-D-Ribose 1-phosphate (R02147, EC 2.4.2.1). Catalysed by purine-nucleoside phosphorylase: pnp; purine-nucleoside/S-methyl-5'-thioadenosine phosphorylase / adenosine deaminase: Maq22A_c09880.
3) Guanine <=> Xanthine. Guanine + H2O <=> Xanthine + Ammonia (R01676, EC 3.5.4.3). Catalysed by guanine deaminase: cumB (Maq22A_c02100).
4) Xanthine <=> Urate. Reaction R02103 (coxL, coxM, coxS, Maq22A_2p40660), as in step 7 of module M00958.

Serine biosynthesis, glycerate-3P => serine (module M00020, complete in this genome)
1) 3-Phospho-D-glycerate <=> 3-Phosphonooxypyruvate. 3-Phospho-D-glycerate + NAD+ <=> 3-Phosphonooxypyruvate + NADH + H+ (R01513, EC 1.1.1.95). Catalysed by D-3-phosphoglycerate dehydrogenase / 2-oxoglutarate reductase: serA (Maq22A_1p34245), serA (Maq22A_c03295).
2) 3-Phosphonooxypyruvate <=> O-Phospho-L-serine. O-Phospho-L-serine + 2-Oxoglutarate <=> 3-Phosphonooxypyruvate + L-Glutamate (R04173, EC 2.6.1.52). Catalysed by phosphoserine aminotransferase: serC (Maq22A_1p34240).
3) O-Phospho-L-serine <=> L-Serine. O-Phospho-L-serine + H2O <=> L-Serine + Orthophosphate (R00582, EC 3.1.3.3). Catalysed by phosphoserine phosphatase: serB (Maq22A_c16800).

Propanoyl-CoA metabolism, propanoyl-CoA => succinyl-CoA (module M00741, complete in this genome)
1) Propanoyl-CoA <=> (S)-Methylmalonyl-CoA. ATP + Propanoyl-CoA + HCO3- <=> ADP + Orthophosphate + (S)-Methylmalonyl-CoA (R01859, EC 6.4.1.3). Catalysed by propionyl-CoA carboxylase alpha subunit: pccA (Maq22A_c15525); propionyl-CoA carboxylase beta subunit: pccB (Maq22A_1p33770).
2) (S)-Methylmalonyl-CoA <=> (R)-Methylmalonyl-CoA. (R)-Methylmalonyl-CoA <=> (S)-Methylmalonyl-CoA (R02765, EC 5.1.99.1). Catalysed by methylmalonyl-CoA/ethylmalonyl-CoA epimerase: gloA (Maq22A_c02915).
3) (R)-Methylmalonyl-CoA <=> Succinyl-CoA (R00833, EC 5.4.99.2). Catalysed by methylmalonyl-CoA mutase: mcmB (Maq22A_c08405), mcmA (Maq22A_c24700).

UDP-Glc biosynthesis, Glc => UDP-Glc (module M00549, complete in this genome)
1) alpha-D-Glucose <=> alpha-D-Glucose 6-phosphate. ATP + alpha-D-Glucose <=> ADP + alpha-D-Glucose 6-phosphate (R01786, EC 2.7.1.2). Catalysed by glucokinase: glk (Maq22A_c23830).
2) alpha-D-Glucose 6-phosphate <=> D-Glucose 1-phosphate. D-Glucose 1-phosphate <=> alpha-D-Glucose 6-phosphate (R00959, EC 5.4.2.2). Catalysed by phosphoglucomutase: pgm (Maq22A_c03935).
3) D-Glucose 1-phosphate <=> UDP-glucose. UTP + D-Glucose 1-phosphate <=> Diphosphate + UDP-glucose (R00289, EC 2.7.7.9). Catalysed by UTP--glucose-1-phosphate uridylyltransferase: galU (Maq22A_c19545).

Betaine biosynthesis, choline => betaine (module M00555, complete in this genome)
1) Choline <=> Betaine aldehyde. Choline + Acceptor <=> Betaine aldehyde + Reduced acceptor (R01025, EC 1.1.99.1). Catalysed by choline dehydrogenase: betA (Maq22A_1p33285).
2) Betaine aldehyde <=> Betaine. Betaine aldehyde + NAD+ + H2O <=> Betaine + NADH + 2 H+ (R02565, EC 1.2.1.8). Catalysed by betaine-aldehyde dehydrogenase: acrR (Maq22A_1p33255), putA (Maq22A_1p33280), putA (Maq22A_c13955). Alternatively: Betaine aldehyde + NADP+ + H2O <=> Betaine + NADPH + 2 H+ (R02566, EC 1.2.1.8). Catalysed by betaine-aldehyde dehydrogenase: acrR, putA.

Phosphatidylcholine (PC) biosynthesis, PE => PC (module M00091, complete in this genome)
1) Phosphatidylethanolamine <=> Phosphatidyl-N-methylethanolamine. S-Adenosyl-L-methionine + Phosphatidylethanolamine <=> S-Adenosyl-L-homocysteine + Phosphatidyl-N-methylethanolamine (R02056, EC 2.1.1.17). Catalysed by phosphatidylethanolamine/phosphatidyl-N-methylethanolamine N-methyltransferase: smtA (Maq22A_c03580), Maq22A_c19340.
2) Phosphatidyl-N-methylethanolamine <=> Phosphatidyl-N-dimethylethanolamine. S-Adenosyl-L-methionine + Phosphatidyl-N-methylethanolamine <=> S-Adenosyl-L-homocysteine + Phosphatidyl-N-dimethylethanolamine (R03424, EC 2.1.1.71). Catalysed by phosphatidylethanolamine/phosphatidyl-N-methylethanolamine N-methyltransferase: smtA, Maq22A_c19340.
3) Phosphatidyl-N-dimethylethanolamine <=> Phosphatidylcholine. S-Adenosyl-L-methionine + Phosphatidyl-N-dimethylethanolamine <=> S-Adenosyl-L-homocysteine + Phosphatidylcholine (R01320, EC 2.1.1.71). Catalysed by phosphatidylethanolamine/phosphatidyl-N-methylethanolamine N-methyltransferase: smtA, Maq22A_c19340.

Phosphatidylethanolamine (PE) biosynthesis, PA => PS => PE (module M00093, complete in this genome)
1) Phosphatidate <=> CDP-diacylglycerol. CTP + Phosphatidate <=> Diphosphate + CDP-diacylglycerol (R01799, EC 2.7.7.41). Catalysed by phosphatidate cytidylyltransferase: cdsA (Maq22A_c20360).
2) CDP-diacylglycerol <=> Phosphatidylserine. CDP-diacylglycerol + L-Serine <=> CMP + Phosphatidylserine (R01800, EC 2.7.8.8). Catalysed by CDP-diacylglycerol---serine O-phosphatidyltransferase: pssA (Maq22A_1p37620).
3) Phosphatidylserine <=> Phosphatidylethanolamine. Phosphatidylserine <=> Phosphatidylethanolamine + CO2 (R02055, EC 4.1.1.65). Catalysed by phosphatidylserine decarboxylase: psd (Maq22A_1p37625).

Arginine biosynthesis, ornithine => arginine (module M00844, complete in this genome)
1) Carbamoyl phosphate + L-Ornithine <=> L-Citrulline. Carbamoyl phosphate + L-Ornithine <=> Orthophosphate + L-Citrulline (R01398, EC 2.1.3.3). Catalysed by ornithine carbamoyltransferase: argF (Maq22A_c10170).
2) L-Citrulline + L-Aspartate <=> N-(L-Arginino)succinate. ATP + L-Citrulline + L-Aspartate <=> AMP + Diphosphate + N-(L-Arginino)succinate (R01954, EC 6.3.4.5). Catalysed by argininosuccinate synthase: argG (Maq22A_c10820).
3) N-(L-Arginino)succinate <=> L-Arginine + Fumarate. N-(L-Arginino)succinate <=> Fumarate + L-Arginine (R01086, EC 4.3.2.1). Catalysed by argininosuccinate lyase: argH (Maq22A_c24415).

GDP-Man biosynthesis, Fru-6P => GDP-Man (module M01000, complete in this genome)
1) D-Fructose 6-phosphate <=> D-Mannose 6-phosphate. D-Mannose 6-phosphate <=> D-Fructose 6-phosphate (R00772, EC 5.3.1.8). Catalysed by mannose-1-phosphate guanylyltransferase / mannose-6-phosphate isomerase: manC (Maq22A_c00165), manC (Maq22A_c00270).
2) D-Mannose 6-phosphate <=> D-Mannose 1-phosphate (R01818, EC 5.4.2.8). Catalysed by phosphomannomutase: manB (Maq22A_c15820).
3) D-Mannose 1-phosphate <=> GDP-mannose. GTP + D-Mannose 1-phosphate <=> Diphosphate + GDP-mannose (R00885, EC 2.7.7.13). Catalysed by mannose-1-phosphate guanylyltransferase / mannose-6-phosphate isomerase: manC.

Cysteine biosynthesis, serine => cysteine (module M00021, complete in this genome)
1) L-Serine <=> O-Acetyl-L-serine. L-Serine + Acetyl-CoA <=> O-Acetyl-L-serine + CoA (R00586, EC 2.3.1.30). Catalysed by serine O-acetyltransferase: cysE (Maq22A_1p32815).
2) O-Acetyl-L-serine + Hydrogen sulfide <=> L-Cysteine. O-Acetyl-L-serine + Hydrogen sulfide <=> L-Cysteine + Acetate (R00897, EC 2.5.1.47). Catalysed by cysteine synthase: cysK (Maq22A_1p30475), cysK (Maq22A_1p31730).

Polyamine biosynthesis, arginine => ornithine => putrescine (module M00134, complete in this genome)
1) L-Arginine <=> L-Ornithine. L-Arginine + H2O <=> L-Ornithine + Urea (R00551, EC 3.5.3.1). Catalysed by arginase: speB (Maq22A_c19660).
2) L-Ornithine <=> Putrescine. L-Ornithine <=> Putrescine + CO2 (R00670, EC 4.1.1.17). Catalysed by ornithine decarboxylase: lysA (Maq22A_1p37500), ldcC (Maq22A_c26530).

GABA biosynthesis, eukaryotes, putrescine => GABA (module M00135, complete in this genome)
1) Putrescine <=> N-Acetylputrescine. Reaction R01156. No gene is listed for this step.
2) N-Acetylputrescine <=> N4-Acetylaminobutanal. N-Acetylputrescine + H2O + Oxygen <=> N4-Acetylaminobutanal + Ammonia + Hydrogen peroxide (R04025, EC 1.4.3.4). Catalysed by monoamine oxidase: Maq22A_c24740.
3) N4-Acetylaminobutanal <=> 4-Acetamidobutanoate. N4-Acetylaminobutanal + NAD+ + H2O <=> 4-Acetamidobutanoate + NADH + H+ (R05050, EC 1.2.1.3). Catalysed by aldehyde dehydrogenase (NAD+): putA (Maq22A_c12590), putA (Maq22A_c12685), putA (Maq22A_c15750).
4) 4-Acetamidobutanoate <=> 4-Aminobutanoate. Reaction R01987. No gene is listed for this step.

Glutathione biosynthesis, glutamate => glutathione (module M00118, complete in this genome)
1) L-Glutamate <=> gamma-L-Glutamyl-L-cysteine. ATP + L-Glutamate + L-Cysteine <=> ADP + Orthophosphate + gamma-L-Glutamyl-L-cysteine (R00894, EC 6.3.2.2). Catalysed by glutamate---cysteine ligase: egtA (Maq22A_c11580); glutamate---cysteine ligase / carboxylate-amine ligase: Maq22A_1p31810, Maq22A_c17140.
2) gamma-L-Glutamyl-L-cysteine <=> Glutathione. ATP + gamma-L-Glutamyl-L-cysteine + Glycine <=> ADP + Orthophosphate + Glutathione (R00497, EC 6.3.2.3). Catalysed by glutathione synthase: rimK (Maq22A_c20975).

CAM (Crassulacean acid metabolism), light (module M00169, complete in this genome)
1) (S)-Malate <=> Pyruvate + CO2. (S)-Malate + NADP+ <=> Pyruvate + CO2 + NADPH + H+ (R00216, EC 1.1.1.40). Catalysed by malate dehydrogenase (oxaloacetate-decarboxylating)(NADP+): sfcA (Maq22A_1p30585), sfcA (Maq22A_1p31340), sfcA (Maq22A_c10655).
2) Pyruvate <=> Phosphoenolpyruvate. ATP + Pyruvate + Orthophosphate <=> AMP + Phosphoenolpyruvate + Diphosphate (R00206, EC 2.7.9.1). Catalysed by pyruvate, orthophosphate dikinase: ppsA (Maq22A_c02945).

Proline degradation, proline => glutamate (module M00970, complete in this genome)
1) L-Proline <=> (S)-1-Pyrroline-5-carboxylate. L-Proline + Quinone <=> (S)-1-Pyrroline-5-carboxylate + Hydroquinone (R01253, EC 1.5.5.2). Catalysed by RHH-type transcriptional regulator, proline utilization regulon repressor / proline dehydrogenase / delta 1-pyrroline-5-carboxylate dehydrogenase: putA (Maq22A_c20680).
2) (S)-1-Pyrroline-5-carboxylate <=> L-Glutamate 5-semialdehyde. L-Glutamate 5-semialdehyde <=> (S)-1-Pyrroline-5-carboxylate + H2O (R03314). Non-enzymatic.
3) L-Glutamate 5-semialdehyde <=> L-Glutamate. L-Glutamate 5-semialdehyde + NADP+ + H2O <=> L-Glutamate + NADPH + H+ (R13148, EC 1.2.1.88). Catalysed by RHH-type transcriptional regulator, proline utilization regulon repressor / proline dehydrogenase / delta 1-pyrroline-5-carboxylate dehydrogenase: putA.

GDP-L-Fuc biosynthesis, GDP-Man => GDP-L-Fuc (module M01016, complete in this genome)
1) GDP-mannose <=> GDP-4-dehydro-6-deoxy-D-mannose. GDP-mannose <=> GDP-4-dehydro-6-deoxy-D-mannose + H2O (R00888, EC 4.2.1.47). Catalysed by GDPmannose 4,6-dehydratase: gmd (Maq22A_1p30790).
